# Cardiolipin Biosynthesis CL(11:0/18:2(9Z,11Z)/i-22:0/25:0) (SMP0185364)

Organism: Homo sapiens
Category: Metabolite Pathway / Metabolic

## Description
Cardiolipin (CL) is an important component of the inner mitochondrial membrane where it constitutes about 20% of the total lipid composition. It is essential for the optimal function of numerous enzymes that are involved in mitochondrial energy metabolism (Wikipedia). Cardiolipin biosynthesis occurs mainly in the mitochondria, but there also exists an alternative synthesis route for CDP-diacylglycerol that takes place in the endoplasmic reticulum. This second route may supplement this pathway. All membrane-localized enzymes are coloured dark green in the image. First, dihydroxyacetone phosphate (or glycerone phosphate) from glycolysis is used by the cytosolic enzyme glycerol-3-phosphate dehydrogenase [NAD(+)] to synthesize sn-glycerol 3-phosphate. Second, the mitochondrial outer membrane enzyme glycerol-3-phosphate acyltransferase esterifies an acyl-group to the sn-1 position of sn-glycerol 3-phosphate to form 1-acyl-sn-glycerol 3-phosphate (lysophosphatidic acid or LPA). Third, the enzyme 1-acyl-sn-glycerol-3-phosphate acyltransferase converts LPA into phosphatidic acid (PA or 1,2-diacyl-sn-glycerol 3-phosphate) by esterifying an acyl-group to the sn-2 position of the glycerol backbone. PA is then transferred to the inner mitochondrial membrane to continue cardiolipin synthesis. Fourth, magnesium-dependent phosphatidate cytidylyltransferase catalyzes the conversion of PA into CDP-diacylglycerol. Fifth, CDP-diacylglycerol--glycerol-3-phosphate 3-phosphatidyltransferase synthesizes phosphatidylglycerophosphate (PGP). Sixth, phosphatidylglycerophosphatase and protein-tyrosine phosphatase dephosphorylates PGP to form phosphatidylglycerol (PG). Last, cardiolipin synthase catalyzes the synthesis of cardiolipin by transferring a phosphatidyl group from a second CDP-diacylglycerol to PG. It requires a divalent metal cation cofactor.

## References
PMID 16678169, PMID 21173190, PMID 22409430, PMID 18238778, PMID 16460752, PMID 24549054, PMID 7772607, PMID 14702039, PMID 17974005